Organism: Rattus norvegicus
Category: Metabolite Pathway / Metabolic
Propagated by homology from PW016506

Description
Phosphatidylethanolamines (PE) are a class of phospholipids that incorporate a phosphoric acid headgroup into a diacylglycerol backbone. They are the second most abundant phospholipid in eukaryotic cell membranes, and contrary to phosphatidylcholine, it is concentrated with phosphatidylserine in the cell membrane's inner leaflet. In the visualization, all enzymes that are dark green in colour are membrane-localized. The first pathway synthesizes phosphatidylethanolamine from ethanolamine via the Kennedy pathway. First, the cytosol-localized enzyme choline/ethanolamine kinase catalyzes the conversion of choline into phosphocholine. Second, choline-phosphate cytidylyltransferase, localized to the endoplasmic reticulum membrane, catalyzes the conversion of phosphocholine to CDP-choline. Last, choline/ethanolaminephosphotransferase catalyzes phosphatidylcholine biosynthesis from CDP-choline. It requires either magnesium or manganese ions as cofactors. Phosphatidylethanolamine is also synthesized from phosphatidylserine at the mitochondrial inner membrane by phosphatidylserine decarboxylase. Phosphatidylserine, itself, is synthesized using a base-exchange reaction with phosphatidylcholine. This reaction is catalyzed by phosphatidylserine synthase which is located in the endoplasmic reticulum membrane.

Reactions and transport
1. L-Serine + PC(20:5(5Z,8Z,11Z,14Z,17Z)/24:1(15Z)) => PS(20:5(5Z,8Z,11Z,14Z,17Z)/24:1(15Z)) + Choline; catalyst: Phosphatidylserine synthase 1 (Ptdss1); EC 2.7.8.-
2. Transport: PS(20:5(5Z,8Z,11Z,14Z,17Z)/24:1(15Z)) [Endoplasmic Reticulum Membrane] => PS(20:5(5Z,8Z,11Z,14Z,17Z)/24:1(15Z)) [Mitochondrial Inner Membrane]
3. PS(20:5(5Z,8Z,11Z,14Z,17Z)/24:1(15Z)) => PE(20:5(5Z,8Z,11Z,14Z,17Z)/24:1(15Z)) + Carbon dioxide; catalyst: Phosphatidylserine decarboxylase proenzyme, mitochondrial (Pisd)
4. Transport: PE(20:5(5Z,8Z,11Z,14Z,17Z)/24:1(15Z)) [Endoplasmic Reticulum Membrane] => PE(20:5(5Z,8Z,11Z,14Z,17Z)/24:1(15Z)) [Mitochondrial Inner Membrane]
5. Ethanolamine + Adenosine triphosphate => Adenosine diphosphate + Hydrogen Ion + O-Phosphoethanolamine; catalyst: Choline/ethanolamine kinase (Chka); EC 2.7.1.82
6. Cytidine triphosphate + O-Phosphoethanolamine => CDP-Ethanolamine + Pyrophosphate; catalyst: Ethanolamine-phosphate cytidylyltransferase (Pcyt2); EC 2.7.7.14
7. CDP-Ethanolamine + DG(20:5(5Z,8Z,11Z,14Z,17Z)/24:1(15Z)/0:0) => Cytidine monophosphate + PE(20:5(5Z,8Z,11Z,14Z,17Z)/24:1(15Z)); catalyst: Cholinephosphotransferase 1 (Chpt1)

Linked pathways
Phosphatidylcholine Biosynthesis via PC(20:5(5Z,8Z,11Z,14Z,17Z)/24:1(15Z))

Proteins
Phosphatidylserine decarboxylase proenzyme, mitochondrial (Pisd, D3ZAW2); Phosphatidylserine synthase 1 (Ptdss1, Q5PQL5); Ethanolamine-phosphate cytidylyltransferase (Pcyt2, O88637); Choline kinase alpha (Chka, Q01134); Cholinephosphotransferase 1 (Chpt1, Q66H21)

Metabolites
Adenosine diphosphate; Adenosine triphosphate; CDP-Ethanolamine; Carbon dioxide; Choline; Cytidine monophosphate; Cytidine triphosphate; DG(20:5(5Z,8Z,11Z,14Z,17Z)/24:1(15Z)/0:0); Ethanolamine; Hydrogen Ion; L-Serine; O-Phosphoethanolamine; PC(20:5(5Z,8Z,11Z,14Z,17Z)/24:1(15Z)); PE(20:5(5Z,8Z,11Z,14Z,17Z)/24:1(15Z)); PS(20:5(5Z,8Z,11Z,14Z,17Z)/24:1(15Z)); Pyrophosphate

References
PMID 15057822, PMID 15632090, PMID 22673903, PMID 15489334, PMID 6862014, PMID 2618245

Pathway: Phosphatidylethanolamine Biosynthesis PE(20:5(5Z,8Z,11Z,14Z,17Z)/24:1(15Z)) (SMP0087869, PW088888)